Cardiolipin Biosynthesis CL(14:0/18:3(6Z,9Z,12Z)/20:3(8Z,11Z,14Z)/20:5(5Z,8Z,11Z,14Z,17Z)) (SMP0083264, PW084282)

Organism: Caenorhabditis elegans
Category: Metabolic

Summary
Cardiolipin (CL) is an important component of the inner mitochondrial membrane where it constitutes about 20% of the total lipid composition. It is essential for the optimal function of numerous enzymes that are involved in mitochondrial energy metabolism (Wikipedia). Cardiolipin biosynthesis occurs mainly in the mitochondria, but there also exists an alternative synthesis route for CDP-diacylglycerol that takes place in the endoplasmic reticulum. This second route may supplement this pathway. All membrane-localized enzymes are coloured dark green in the image. First, dihydroxyacetone phosphate (or glycerone phosphate) from glycolysis is used by the cytosolic enzyme glycerol-3-phosphate dehydrogenase [NAD(+)] to synthesize sn-glycerol 3-phosphate. Second, the mitochondrial outer membrane enzyme glycerol-3-phosphate acyltransferase esterifies an acyl-group to the sn-1 position of sn-glycerol 3-phosphate to form 1-acyl-sn-glycerol 3-phosphate (lysophosphatidic acid or LPA). Third, the enzyme 1-acyl-sn-glycerol-3-phosphate acyltransferase converts LPA into phosphatidic acid (PA or 1,2-diacyl-sn-glycerol 3-phosphate) by esterifying an acyl-group to the sn-2 position of the glycerol backbone. PA is then transferred to the inner mitochondrial membrane to continue cardiolipin synthesis. Fourth, magnesium-dependent phosphatidate cytidylyltransferase catalyzes the conversion of PA into CDP-diacylglycerol. Fifth, CDP-diacylglycerol--glycerol-3-phosphate 3-phosphatidyltransferase synthesizes phosphatidylglycerophosphate (PGP). Sixth, phosphatidylglycerophosphatase and protein-tyrosine phosphatase dephosphorylates PGP to form phosphatidylglycerol (PG). Last, cardiolipin synthase catalyzes the synthesis of cardiolipin by transferring a phosphatidyl group from a second CDP-diacylglycerol to PG.

Steps
1. NADH + Dihydroxyacetone phosphate + Hydrogen Ion => NAD + Glycerol 3-phosphate; enzyme: Glycerol-3-phosphate dehydrogenase [NAD(+)], cytoplasmic (gpdh-2)
2. Tetradecanoyl-CoA + Glycerol 3-phosphate => Coenzyme A + LPA(14:0/0:0); enzyme: Probable glycerol-3-phosphate acyltransferase, mitochondrial (acl-6)
3. LPA(14:0/0:0) + gamma-Linolenoyl-CoA => Coenzyme A + PA(14:0/18:3(6Z,9Z,12Z)); enzyme: Putative 1-acyl-sn-glycerol-3-phosphate acyltransferase acl-1 (acl-1)
4. Transport: PA(14:0/18:3(6Z,9Z,12Z)) [Mitochondrial Outer Membrane] => PA(14:0/18:3(6Z,9Z,12Z)) [Mitochondrial Inner Membrane]
5. Cytidine triphosphate + PA(14:0/18:3(6Z,9Z,12Z)) => CDP-DG(14:0/18:3(6Z,9Z,12Z)) + Pyrophosphate; enzyme: Phosphatidate cytidylyltransferase (cdgs-1); EC 2.7.7.41
6. CDP-DG(14:0/18:3(6Z,9Z,12Z)) + Glycerol 3-phosphate => Cytidine monophosphate + PGP(14:0/18:3(6Z,9Z,12Z)); enzyme: CDP-diacylglycerol--glycerol-3-phosphate 3-phosphatidyltransferase (pgs-1); EC 2.7.8.5
7. PGP(14:0/18:3(6Z,9Z,12Z)) + Water => PG(14:0/18:3(6Z,9Z,12Z)) + Phosphate; enzyme: Uncharacterized protein (F13D11.3)
8. PG(14:0/18:3(6Z,9Z,12Z)) + CDP-DG(20:3(8Z,11Z,14Z)/20:5(5Z,8Z,11Z,14Z,17Z)) => Cytidine monophosphate + CL(14:0/18:3(6Z,9Z,12Z)/20:3(8Z,11Z,14Z)/20:5(5Z,8Z,11Z,14Z,17Z)); enzyme: Probable cardiolipin synthase (CMP-forming) (crls-1)

Linked pathways
Glycolysis via Dihydroxyacetone phosphate

Proteins
Probable glycerol-3-phosphate dehydrogenase 2 (gpdh-2, P34517); Probable cardiolipin synthase (CMP-forming) (crls-1, O01916); Uncharacterized protein (F13D11.3, Q19388); CDP-diacylglycerol--glycerol-3-phosphate 3-phosphatidyltransferase (pgs-1, Q9BL79); Phosphatidate cytidylyltransferase (cdgs-1, P53439); Putative 1-acyl-sn-glycerol-3-phosphate acyltransferase acl-1 (acl-1, Q93841); Probable glycerol-3-phosphate acyltransferase, mitochondrial (acl-6, Q22949)

Metabolites
CDP-DG(14:0/18:3(6Z,9Z,12Z)); CDP-DG(20:3(8Z,11Z,14Z)/20:5(5Z,8Z,11Z,14Z,17Z)); CL(14:0/18:3(6Z,9Z,12Z)/20:3(8Z,11Z,14Z)/20:5(5Z,8Z,11Z,14Z,17Z)); Coenzyme A; Cytidine monophosphate; Cytidine triphosphate; Dihydroxyacetone phosphate; Glycerol 3-phosphate; Hydrogen Ion; LPA(14:0/0:0); NAD; NADH; PA(14:0/18:3(6Z,9Z,12Z)); PG(14:0/18:3(6Z,9Z,12Z)); PGP(14:0/18:3(6Z,9Z,12Z)); Phosphate; Pyrophosphate; Tetradecanoyl-CoA; Water; gamma-Linolenoyl-CoA

References
PMID 22409430, PMID 28978773, PMID 26121959